Thiamine metabolism in Ruminococcus albus 7
Subsystem of AGORA2 Ruminococcus albus 7, a genome-scale metabolic model of Ruminococcus albus 7, version 2.01. It holds 11 reactions and 13 genes.

reaction | equation | compartment | EC | gene rule | PMID
AHMMPS: 4-amino-5-hydroxymethyl-2-methylpyrimidine synthetase | 5-amino-1-(5-phospho-D-ribosyl)imidazole + H2O -> 4-Amino-5-hydroxymethyl-2-methylpyrimidine + glycolaldehyde + 0.5 O2 + phosphate | cytosol | - | g.242552.CDS.915 | -
HMPK1: hydroxymethylpyrimidine kinase (ATP) | 4-Amino-5-hydroxymethyl-2-methylpyrimidine + ATP -> 4-Amino-2-methyl-5-phosphomethylpyrimidine + ADP + H+ | cytosol | 2.7.1.49 | 697329.5.peg.1206 | -
PMPK: phosphomethylpyrimidine kinase | 4-Amino-2-methyl-5-phosphomethylpyrimidine + ATP -> 2-Methyl-4-amino-5-hydroxymethylpyrimidine diphosphate + ADP | cytosol | 2.7.4.7 | 697329.1.2926_18.peg | -
TMPPP: thiamine-phosphate diphosphorylase | 2-Methyl-4-amino-5-hydroxymethylpyrimidine diphosphate + 4-Methyl-5-(2-phosphoethyl)-thiazole + H+ -> Diphosphate + Thiamin monophosphate | cytosol | 2.5.1.3 | 697329.5.peg.1204 or 697329.5.peg.1205 | -
TMPPP_1: Thiamine-phosphate diphosphorylase | 2-Methyl-4-amino-5-hydroxymethylpyrimidine diphosphate + 4-Methyl-5-[2-(phosphonooxy)ethyl]-1,3-thiazole-2-carboxylate + 2 H+ <-> CO2 + Diphosphate + Thiamin monophosphate | cytosol | - | 697329.1.2924_5.peg or 697329.1.2925_5.peg | -
AMPMS2: 4-amino-2-methyl-5-phosphomethylpyrimidine synthetase | 5-amino-1-(5-phospho-D-ribosyl)imidazole + H2O + NAD+ -> 4-Amino-2-methyl-5-phosphomethylpyrimidine + 2 Formate + 3 H+ + NADH | cytosol | - | 697329.5.peg.1207 | -
AMPMS3: 4-amino-2-methyl-5-phosphomethylpyrimidine synthetase | 5-amino-1-(5-phospho-D-ribosyl)imidazole + S-Adenosyl-L-methionine -> 4-Amino-2-methyl-5-phosphomethylpyrimidine + carbon monoxide + 5-Deoxyadenosine + Formate + 2 H+ + L-methionine | cytosol | - | 697329.1.2927_16.peg | -
THII: tRNA uracil 4-sulfurtransferase | Adenylyl-[ThiS protein] + S-sulfanylcysteine-[IscS protein] + NADPH <-> AMP + HS-[IscS protein] + NADP+ + Thiocarboxy-[ThiS protein] | cytosol | - | 697329.1.832_20.peg | -
DXYTST: Thiazole synthase | 1-deoxy-D-xylulose 5-phosphate + Iminoglycine + Thiocarboxy-[ThiS protein] <-> 2-[(2R,5Z)-2-Carboxy-4-methylthiazol-5(2H)-ylidene]ethyl phosphate + 2 H2O + H+ + [ThiS protein] | cytosol | - | 697329.1.2922.peg | -
THZPSN: thiazole phosphate synthesis | ATP + L-cysteine + 1-deoxy-D-xylulose 5-phosphate + L-tyrosine -> 4-Hydroxy-benzyl alcohol + 4-Methyl-5-(2-phosphoethyl)-thiazole + L-alanine + AMP + CO2 + H2O + H+ + Diphosphate | cytosol | - | 697329.5.peg.1202 | -
TMDPK: Thiamin Pyrophosphokinase (Ec 2.7.6.2) | ATP + Thiamin -> AMP + H+ + Thiamine diphosphate | cytosol | 2.7.6.2 | g.242552.CDS.1542 | -